One subsystem of E. coli iJR904 (bioasp/meneco-pp), a genome-scale metabolic model of an organism or community that the file does not name: 23 reactions.
The model file names no subsystems; reactions are grouped by the subsystem or pathway that their identifiers have in BiGG, VMH, KEGG or MetaCyc, so a group may be only a fragment of its pathway.

1. ADMDCr
   S-Adenosyl-L-methionine + H+ <=> CO2 + S-Adenosylmethioninamine  (cytosol)

2. Argininosuccinate lyase, EC 4.3.2.1
   N(omega)-(L-Arginino)succinate <=> arg-L + Fumarate  (cytosol)

3. Arginine decarboxylase, EC 4.1.1.19
   arg-L + H+ => CO2 + Agmatine  (cytosol)

4. Arginine succinyltransferase, EC 2.3.1.109
   arg-L + Succinyl-CoA => N2-Succinyl-L-arginine + H+ + CoA  (cytosol)

5. CBMK
   ATP C10H12N5O13P3 + CO2 + Ammonium => ADP C10H12N5O10P2 + 2 H+ + Carbamoyl phosphate  (cytosol)

6. Glutathionylspermidine synthetase, EC 6.3.1.8, 6.3.1.9
   ATP C10H12N5O13P3 + Reduced glutathione + Spermidine => ADP C10H12N5O10P2 + H+ + Glutathionylspermidine + Phosphate  (cytosol)

7. 5-methylthioribose kinase, EC 2.7.1.100
   5-Methylthio-D-ribose + ATP C10H12N5O13P3 => ADP C10H12N5O10P2 + H+ + 5-Methylthio-5-deoxy-D-ribose 1-phosphate  (cytosol)

8. 5-methylthioribose-1-phosphate isomerase, EC 5.3.1.23
   5-Methylthio-5-deoxy-D-ribose 1-phosphate <=> 5-Methylthio-5-deoxy-D-ribulose 1-phosphate  (cytosol)

9. 5-Methylthio-5-deoxy-D-ribulose 1-phosphate dehydratase, EC 4.2.1.109
   5-Methylthio-5-deoxy-D-ribulose 1-phosphate => H2O + 2,3-diketo-5-methylthio-1-phosphopentane  (cytosol)

10. 2,3-diketo-5-methylthio-1-phosphopentane degradation reaction
   2,3-diketo-5-methylthio-1-phosphopentane + H2O + O2 => 2 H+ + 2-keto-4-methylthiobutyrate + Phosphate + Formate  (cytosol)

11. 2-keto-4-methylthiobutyrate transamination, EC 2.6.1.5, 2.6.1.57
   2-keto-4-methylthiobutyrate + glu-L => 2-Oxoglutarate + met-L  (cytosol)

12. 4-aminobutyrate transaminase, EC 2.6.1.19
   4-Aminobutanoate + 2-Oxoglutarate => glu-L + Succinic semialdehyde  (cytosol)

13. N-acetylglutamate synthase, EC 2.3.1.1
   Acetyl-CoA + glu-L => H+ + N-Acetyl-L-glutamate + CoA  (cytosol)

14. Glutamate 5-kinase, EC 2.7.2.11
   ATP C10H12N5O13P3 + glu-L => ADP C10H12N5O10P2 + L-Glutamate 5-phosphate  (cytosol)

15. Glutamate-5-semialdehyde dehydrogenase, EC 1.2.1.41
   L-Glutamate 5-phosphate + H+ + NADPH => L-Glutamate 5-semialdehyde + NADP+ + Phosphate  (cytosol)

16. L-glutamate 5-semialdehyde dehydratase (spontaneous)
   L-Glutamate 5-semialdehyde => H+ + H2O + 1-Pyrroline-5-carboxylate  (cytosol)

17. 1-pyrroline-5-carboxylate dehydrogenase, EC 1.2.1.88, 1.5.1.12
   1-Pyrroline-5-carboxylate + 2 H2O + NAD+ => H+ + glu-L + NADH  (cytosol)

18. Ornithine transaminase, EC 2.6.1.13
   2-Oxoglutarate + Ornithine => L-Glutamate 5-semialdehyde + glu-L  (cytosol)

19. Putrescine Transaminase, EC 2.6.1.29, 2.6.1.82
   2-Oxoglutarate + Putrescine => glu-L + 4-Aminobutanal  (cytosol)

20. Ornithine Decarboxylase, EC 4.1.1.17
   H+ + Ornithine => Putrescine + CO2  (cytosol)

21. Succinylglutamate desuccinylase, EC 3.5.1.96
   H2O + N2-Succinyl-L-glutamate => Succinate + glu-L  (cytosol)

22. Spermidine acetyltransferase, EC 2.3.1.57
   Acetyl-CoA + Spermidine => H+ + N1-Acetylspermidine + CoA  (cytosol)

23. Spermidine acetyltransferase (N8), EC 2.3.1.57, 2.6.1.29
   Acetyl-CoA + Spermidine => H+ + N8-Acetylspermidine + CoA  (cytosol)

Subsystem: Arginine and proline metabolism